Alternate Carbon and Nitrogen source, Amines and Polyamines Metabolism in an organism or community that the file does not name
Subsystem of SRR9220460.asm1 (Gibbons-Lab/2021_microbiome_course_data), a genome-scale metabolic model of an organism or community that the file does not name. It holds 3 reactions and 2 genes.
The model file names no subsystems; reactions are grouped by the subsystem or pathway that their identifiers have in BiGG, VMH, KEGG or MetaCyc, so a group may be only a fragment of its pathway.

1. Betaine-aldehyde dehydrogenase, EC 1.2.1.8
   Betaine aldehyde + H2O + NADP+ => Glycine betaine + 2 H+ + NADPH  (cytosol)

2. Glycine betaine demethylase
   Glycine betaine + H2O + O2 => N,N-Dimethylglycine + Formaldehyde + Hydrogen peroxide  (cytosol)
   Genes: k141_52_42

3. Dimethylglycine dehydrogenase
   N,N-Dimethylglycine + H2O + NAD+ <=> Formaldehyde + H+ + NADH + Sarcosine  (cytosol)
   Genes: k141_171_13

Genes: k141_171_13, k141_52_42